Metabolic pathways - Latimeria chalumnae (coelacanth) (part 1 of 13)
KEGG pathway lcm01100
Organism: Latimeria chalumnae (coelacanth) (Eukaryotes > Animals > Fishes > Coelacanthiformes)
The steps and any description are KEGG's general ones. This genome's genes are matched to them by orthology.
Class: Pathway map

[Fatty acid biosynthesis, elongation (module M00083, complete in this genome)]
Step 1: Acetyl-[acyl-carrier protein] + Malonyl-[acyl-carrier protein] <=> Acetoacetyl-[acp]. Acetyl-[acyl-carrier protein] + Malonyl-[acyl-carrier protein] <=> Acetoacetyl-[acp] + CO2 + Acyl-carrier protein (R04355, EC 2.3.1.179, 2.3.1.85). Catalysed by fatty acid synthase, animal type: FASN (102352909); 3-oxoacyl-[acyl-carrier-protein] synthase II: OXSM (102347281).
Step 2: Acetoacetyl-[acp] <=> (3R)-3-Hydroxybutanoyl-[acyl-carrier protein]. (3R)-3-Hydroxybutanoyl-[acyl-carrier protein] + NADP+ <=> Acetoacetyl-[acp] + NADPH + H+ (R04533, EC 2.3.1.85, 1.1.1.-). Catalysed by fatty acid synthase, animal type: FASN; carbonyl reductase 4 / 3-oxoacyl-[acyl-carrier protein] reductase beta subunit: CBR4 (102350295).
Step 3: (3R)-3-Hydroxybutanoyl-[acyl-carrier protein] <=> But-2-enoyl-[acyl-carrier protein]. (3R)-3-Hydroxybutanoyl-[acyl-carrier protein] <=> But-2-enoyl-[acyl-carrier protein] + H2O (R04428, EC 2.3.1.85). Catalysed by fatty acid synthase, animal type: FASN.
Step 4: But-2-enoyl-[acyl-carrier protein] <=> Butyryl-[acp]. Butyryl-[acp] + NADP+ <=> But-2-enoyl-[acyl-carrier protein] + NADPH + H+ (R04430, EC 2.3.1.85, 1.3.1.-). Catalysed by fatty acid synthase, animal type: FASN; mitochondrial enoyl-[acyl-carrier protein] reductase / trans-2-enoyl-CoA reductase: 102354084, MECR (102367609).
Step 5: Butyryl-[acp] + Malonyl-[acyl-carrier protein] <=> 3-Oxohexanoyl-[acp]. Butyryl-[acp] + Malonyl-[acyl-carrier protein] <=> 3-Oxohexanoyl-[acp] + CO2 + Acyl-carrier protein (R04952, EC 2.3.1.179, 2.3.1.85). Catalysed by fatty acid synthase, animal type: FASN; 3-oxoacyl-[acyl-carrier-protein] synthase II: OXSM.
Step 6: 3-Oxohexanoyl-[acp] <=> (3R)-3-Hydroxyhexanoyl-[acyl-carrier protein]. (3R)-3-Hydroxyhexanoyl-[acyl-carrier protein] + NADP+ <=> 3-Oxohexanoyl-[acp] + NADPH + H+ (R04953, EC 2.3.1.85, 1.1.1.-). Catalysed by fatty acid synthase, animal type: FASN; carbonyl reductase 4 / 3-oxoacyl-[acyl-carrier protein] reductase beta subunit: CBR4.
Step 7: (3R)-3-Hydroxyhexanoyl-[acyl-carrier protein] <=> trans-Hex-2-enoyl-[acp]. (3R)-3-Hydroxyhexanoyl-[acyl-carrier protein] <=> trans-Hex-2-enoyl-[acp] + H2O (R04954, EC 2.3.1.85). Catalysed by fatty acid synthase, animal type: FASN.
Step 8: trans-Hex-2-enoyl-[acp] <=> Hexanoyl-[acp]. Hexanoyl-[acp] + NADP+ <=> trans-Hex-2-enoyl-[acp] + NADPH + H+ (R04956, EC 2.3.1.85, 1.3.1.-). Catalysed by fatty acid synthase, animal type: FASN; mitochondrial enoyl-[acyl-carrier protein] reductase / trans-2-enoyl-CoA reductase: 102354084, MECR.
Step 9: Hexanoyl-[acp] + Malonyl-[acyl-carrier protein] <=> 3-Oxooctanoyl-[acp]. Hexanoyl-[acp] + Malonyl-[acyl-carrier protein] <=> 3-Oxooctanoyl-[acp] + CO2 + Acyl-carrier protein (R04957, EC 2.3.1.179, 2.3.1.85). Catalysed by fatty acid synthase, animal type: FASN; 3-oxoacyl-[acyl-carrier-protein] synthase II: OXSM.
Step 10: 3-Oxooctanoyl-[acp] <=> (3R)-3-Hydroxyoctanoyl-[acyl-carrier protein]. (3R)-3-Hydroxyoctanoyl-[acyl-carrier protein] + NADP+ <=> 3-Oxooctanoyl-[acp] + NADPH + H+ (R04536, EC 2.3.1.85, 1.1.1.-). Catalysed by fatty acid synthase, animal type: FASN; carbonyl reductase 4 / 3-oxoacyl-[acyl-carrier protein] reductase beta subunit: CBR4.
Step 11: (3R)-3-Hydroxyoctanoyl-[acyl-carrier protein] <=> trans-Oct-2-enoyl-[acp]. (3R)-3-Hydroxyoctanoyl-[acyl-carrier protein] <=> trans-Oct-2-enoyl-[acp] + H2O (R04537, EC 2.3.1.85). Catalysed by fatty acid synthase, animal type: FASN.
Step 12: trans-Oct-2-enoyl-[acp] <=> Octanoyl-[acp]. Octanoyl-[acp] + NADP+ <=> trans-Oct-2-enoyl-[acp] + NADPH + H+ (R04959, EC 2.3.1.85, 1.3.1.-). Catalysed by fatty acid synthase, animal type: FASN; mitochondrial enoyl-[acyl-carrier protein] reductase / trans-2-enoyl-CoA reductase: 102354084, MECR.
Step 13: Octanoyl-[acp] + Malonyl-[acyl-carrier protein] <=> 3-Oxodecanoyl-[acp]. Octanoyl-[acp] + Malonyl-[acyl-carrier protein] <=> 3-Oxodecanoyl-[acp] + CO2 + Acyl-carrier protein (R04960, EC 2.3.1.179, 2.3.1.85). Catalysed by fatty acid synthase, animal type: FASN; 3-oxoacyl-[acyl-carrier-protein] synthase II: OXSM.
Step 14: 3-Oxodecanoyl-[acp] <=> (3R)-3-Hydroxydecanoyl-[acyl-carrier protein]. (3R)-3-Hydroxydecanoyl-[acyl-carrier protein] + NADP+ <=> 3-Oxodecanoyl-[acp] + NADPH (R04534, EC 2.3.1.85, 1.1.1.-). Catalysed by fatty acid synthase, animal type: FASN; carbonyl reductase 4 / 3-oxoacyl-[acyl-carrier protein] reductase beta subunit: CBR4.
Step 15: (3R)-3-Hydroxydecanoyl-[acyl-carrier protein] <=> trans-Dec-2-enoyl-[acp]. (3R)-3-Hydroxydecanoyl-[acyl-carrier protein] <=> trans-Dec-2-enoyl-[acp] + H2O (R04535, EC 2.3.1.85). Catalysed by fatty acid synthase, animal type: FASN.
Step 16: trans-Dec-2-enoyl-[acp] <=> Decanoyl-[acp]. Decanoyl-[acp] + NADP+ <=> trans-Dec-2-enoyl-[acp] + NADPH + H+ (R04962, EC 2.3.1.85, 1.3.1.-). Catalysed by fatty acid synthase, animal type: FASN; mitochondrial enoyl-[acyl-carrier protein] reductase / trans-2-enoyl-CoA reductase: 102354084, MECR.
Step 17: Decanoyl-[acp] + Malonyl-[acyl-carrier protein] <=> 3-Oxododecanoyl-[acp]. Decanoyl-[acp] + Malonyl-[acyl-carrier protein] <=> 3-Oxododecanoyl-[acp] + CO2 + Acyl-carrier protein (R04963, EC 2.3.1.179, 2.3.1.85). Catalysed by fatty acid synthase, animal type: FASN; 3-oxoacyl-[acyl-carrier-protein] synthase II: OXSM.
Step 18: 3-Oxododecanoyl-[acp] <=> (3R)-3-Hydroxydodecanoyl-[acyl-carrier protein]. (3R)-3-Hydroxydodecanoyl-[acyl-carrier protein] + NADP+ <=> 3-Oxododecanoyl-[acp] + NADPH + H+ (R04964, EC 2.3.1.85, 1.1.1.-). Catalysed by fatty acid synthase, animal type: FASN; carbonyl reductase 4 / 3-oxoacyl-[acyl-carrier protein] reductase beta subunit: CBR4.
Step 19: (3R)-3-Hydroxydodecanoyl-[acyl-carrier protein] <=> trans-Dodec-2-enoyl-[acp]. (3R)-3-Hydroxydodecanoyl-[acyl-carrier protein] <=> trans-Dodec-2-enoyl-[acp] + H2O (R04965, EC 2.3.1.85). Catalysed by fatty acid synthase, animal type: FASN.
Step 20: trans-Dodec-2-enoyl-[acp] <=> Dodecanoyl-[acyl-carrier protein]. Dodecanoyl-[acyl-carrier protein] + NADP+ <=> trans-Dodec-2-enoyl-[acp] + NADPH + H+ (R04725, EC 2.3.1.85, 1.3.1.-). Catalysed by fatty acid synthase, animal type: FASN; mitochondrial enoyl-[acyl-carrier protein] reductase / trans-2-enoyl-CoA reductase: 102354084, MECR.
Step 21: Dodecanoyl-[acyl-carrier protein] + Malonyl-[acyl-carrier protein] <=> 3-Oxotetradecanoyl-[acp]. Dodecanoyl-[acyl-carrier protein] + Malonyl-[acyl-carrier protein] <=> 3-Oxotetradecanoyl-[acp] + CO2 + Acyl-carrier protein (R04726, EC 2.3.1.179, 2.3.1.85). Catalysed by fatty acid synthase, animal type: FASN; 3-oxoacyl-[acyl-carrier-protein] synthase II: OXSM.
Step 22: 3-Oxotetradecanoyl-[acp] <=> (3R)-3-Hydroxytetradecanoyl-[acyl-carrier protein]. (3R)-3-Hydroxytetradecanoyl-[acyl-carrier protein] + NADP+ <=> 3-Oxotetradecanoyl-[acp] + NADPH + H+ (R04566, EC 2.3.1.85, 1.1.1.-). Catalysed by fatty acid synthase, animal type: FASN; carbonyl reductase 4 / 3-oxoacyl-[acyl-carrier protein] reductase beta subunit: CBR4.
Step 23: (3R)-3-Hydroxytetradecanoyl-[acyl-carrier protein] <=> trans-Tetradec-2-enoyl-[acp]. (3R)-3-Hydroxytetradecanoyl-[acyl-carrier protein] <=> trans-Tetradec-2-enoyl-[acp] + H2O (R04568, EC 2.3.1.85). Catalysed by fatty acid synthase, animal type: FASN.
Step 24: trans-Tetradec-2-enoyl-[acp] <=> Tetradecanoyl-[acp]. Tetradecanoyl-[acp] + NADP+ <=> trans-Tetradec-2-enoyl-[acp] + NADPH + H+ (R04967, EC 2.3.1.85, 1.3.1.-). Catalysed by fatty acid synthase, animal type: FASN; mitochondrial enoyl-[acyl-carrier protein] reductase / trans-2-enoyl-CoA reductase: 102354084, MECR.
Step 25: Tetradecanoyl-[acp] + Malonyl-[acyl-carrier protein] <=> 3-Oxohexadecanoyl-[acp]. Tetradecanoyl-[acp] + Malonyl-[acyl-carrier protein] <=> 3-Oxohexadecanoyl-[acp] + CO2 + Acyl-carrier protein (R04968, EC 2.3.1.179, 2.3.1.85). Catalysed by fatty acid synthase, animal type: FASN; 3-oxoacyl-[acyl-carrier-protein] synthase II: OXSM.
Step 26: 3-Oxohexadecanoyl-[acp] <=> (3R)-3-Hydroxypalmitoyl-[acyl-carrier protein]. (3R)-3-Hydroxypalmitoyl-[acyl-carrier protein] + NADP+ <=> 3-Oxohexadecanoyl-[acp] + NADPH + H+ (R04543, EC 2.3.1.85, 1.1.1.-). Catalysed by fatty acid synthase, animal type: FASN; carbonyl reductase 4 / 3-oxoacyl-[acyl-carrier protein] reductase beta subunit: CBR4.
Step 27: (3R)-3-Hydroxypalmitoyl-[acyl-carrier protein] <=> trans-Hexadec-2-enoyl-[acp]. (3R)-3-Hydroxypalmitoyl-[acyl-carrier protein] <=> trans-Hexadec-2-enoyl-[acp] + H2O (R04544, EC 2.3.1.85). Catalysed by fatty acid synthase, animal type: FASN.
Step 28: trans-Hexadec-2-enoyl-[acp] <=> Hexadecanoyl-[acp]. Hexadecanoyl-[acp] + NADP+ <=> trans-Hexadec-2-enoyl-[acp] + NADPH + H+ (R04970, EC 2.3.1.85, 1.3.1.-). Catalysed by fatty acid synthase, animal type: FASN; mitochondrial enoyl-[acyl-carrier protein] reductase / trans-2-enoyl-CoA reductase: 102354084, MECR.

[beta-Oxidation (module M00087, complete in this genome)]
Step 1: Palmitoyl-CoA <=> trans-Hexadec-2-enoyl-CoA. Palmitoyl-CoA + FAD <=> trans-Hexadec-2-enoyl-CoA + FADH2 (R01279, EC 1.3.3.6, 1.3.8.7, 1.3.8.8, 1.3.8.9). Catalysed by acyl-CoA oxidase: ACOX3 (102347012), ACOX1 (102353101); acyl-CoA dehydrogenase: ACADM (102354968); long-chain-acyl-CoA dehydrogenase: ACADL (102362263); very long chain acyl-CoA dehydrogenase: ACADVL (102364546).
Step 2: trans-Hexadec-2-enoyl-CoA <=> (S)-3-Hydroxyhexadecanoyl-CoA. (S)-3-Hydroxyhexadecanoyl-CoA <=> trans-Hexadec-2-enoyl-CoA + H2O (R04738, EC 4.2.1.17). Catalysed by enoyl-CoA hydratase: ECHS1 (102356614); enoyl-CoA hydratase / 3-hydroxyacyl-CoA dehydrogenase / 3,2-trans-enoyl-CoA isomerase: EHHADH (102356308); enoyl-CoA hydratase / long-chain 3-hydroxyacyl-CoA dehydrogenase: HADHA (102350823).
Step 3: (S)-3-Hydroxyhexadecanoyl-CoA <=> 3-Oxopalmitoyl-CoA. (S)-3-Hydroxyhexadecanoyl-CoA + NAD+ <=> 3-Oxopalmitoyl-CoA + NADH + H+ (R04737, EC 1.1.1.211, 1.1.1.35). Catalysed by 3-hydroxyacyl-CoA dehydrogenase: HADH (102353593); enoyl-CoA hydratase / 3-hydroxyacyl-CoA dehydrogenase / 3,2-trans-enoyl-CoA isomerase: EHHADH; enoyl-CoA hydratase / long-chain 3-hydroxyacyl-CoA dehydrogenase: HADHA.
Step 4: 3-Oxopalmitoyl-CoA <=> Tetradecanoyl-CoA + Acetyl-CoA. Tetradecanoyl-CoA + Acetyl-CoA <=> CoA + 3-Oxopalmitoyl-CoA (R03991, EC 2.3.1.16). Catalysed by acetyl-CoA acyltransferase 2: ACAA2 (102358248); acetyl-CoA acyltransferase: HADHB (102362426); acetyl-CoA acyltransferase 1: ACAA1 (102348225).
Step 5: Tetradecanoyl-CoA <=> trans-Tetradec-2-enoyl-CoA. Tetradecanoyl-CoA + FAD <=> trans-Tetradec-2-enoyl-CoA + FADH2 (R03990, EC 1.3.3.6, 1.3.8.7, 1.3.8.8, 1.3.8.9). Catalysed by acyl-CoA oxidase: ACOX3, ACOX1; acyl-CoA dehydrogenase: ACADM; long-chain-acyl-CoA dehydrogenase: ACADL; very long chain acyl-CoA dehydrogenase: ACADVL.
Step 6: trans-Tetradec-2-enoyl-CoA <=> (S)-3-Hydroxytetradecanoyl-CoA. (S)-3-Hydroxytetradecanoyl-CoA <=> trans-Tetradec-2-enoyl-CoA + H2O (R04740, EC 4.2.1.17). Catalysed by enoyl-CoA hydratase: ECHS1; enoyl-CoA hydratase / 3-hydroxyacyl-CoA dehydrogenase / 3,2-trans-enoyl-CoA isomerase: EHHADH; enoyl-CoA hydratase / long-chain 3-hydroxyacyl-CoA dehydrogenase: HADHA.
Step 7: (S)-3-Hydroxytetradecanoyl-CoA <=> 3-Oxotetradecanoyl-CoA. (S)-3-Hydroxytetradecanoyl-CoA + NAD+ <=> 3-Oxotetradecanoyl-CoA + NADH (R04739, EC 1.1.1.211, 1.1.1.35). Catalysed by 3-hydroxyacyl-CoA dehydrogenase: HADH; enoyl-CoA hydratase / 3-hydroxyacyl-CoA dehydrogenase / 3,2-trans-enoyl-CoA isomerase: EHHADH; enoyl-CoA hydratase / long-chain 3-hydroxyacyl-CoA dehydrogenase: HADHA.
Step 8: 3-Oxotetradecanoyl-CoA <=> Lauroyl-CoA + Acetyl-CoA. Lauroyl-CoA + Acetyl-CoA <=> CoA + 3-Oxotetradecanoyl-CoA (R03858, EC 2.3.1.16). Catalysed by acetyl-CoA acyltransferase 2: ACAA2; acetyl-CoA acyltransferase: HADHB; acetyl-CoA acyltransferase 1: ACAA1.
Step 9: Lauroyl-CoA <=> 2-trans-Dodecenoyl-CoA. Lauroyl-CoA + FAD <=> 2-trans-Dodecenoyl-CoA + FADH2 (R03857, EC 1.3.3.6, 1.3.8.7, 1.3.8.8). Catalysed by acyl-CoA oxidase: ACOX3, ACOX1; acyl-CoA dehydrogenase: ACADM; long-chain-acyl-CoA dehydrogenase: ACADL.
Step 10: 2-trans-Dodecenoyl-CoA <=> (S)-3-Hydroxydodecanoyl-CoA. (S)-3-Hydroxydodecanoyl-CoA <=> 2-trans-Dodecenoyl-CoA + H2O (R04170, EC 4.2.1.17). Catalysed by enoyl-CoA hydratase: ECHS1; enoyl-CoA hydratase / 3-hydroxyacyl-CoA dehydrogenase / 3,2-trans-enoyl-CoA isomerase: EHHADH; enoyl-CoA hydratase / long-chain 3-hydroxyacyl-CoA dehydrogenase: HADHA.
Step 11: (S)-3-Hydroxydodecanoyl-CoA <=> 3-Oxododecanoyl-CoA. (S)-3-Hydroxydodecanoyl-CoA + NAD+ <=> 3-Oxododecanoyl-CoA + NADH + H+ (R04741, EC 1.1.1.211, 1.1.1.35). Catalysed by 3-hydroxyacyl-CoA dehydrogenase: HADH; enoyl-CoA hydratase / 3-hydroxyacyl-CoA dehydrogenase / 3,2-trans-enoyl-CoA isomerase: EHHADH; enoyl-CoA hydratase / long-chain 3-hydroxyacyl-CoA dehydrogenase: HADHA.
Step 12: 3-Oxododecanoyl-CoA <=> Decanoyl-CoA + Acetyl-CoA. Decanoyl-CoA + Acetyl-CoA <=> CoA + 3-Oxododecanoyl-CoA (R04742, EC 2.3.1.16). Catalysed by acetyl-CoA acyltransferase 2: ACAA2; acetyl-CoA acyltransferase: HADHB; acetyl-CoA acyltransferase 1: ACAA1.
Step 13: Decanoyl-CoA <=> trans-Dec-2-enoyl-CoA. Decanoyl-CoA + FAD <=> trans-Dec-2-enoyl-CoA + FADH2 (R04754, EC 1.3.3.6, 1.3.8.7, 1.3.8.8). Catalysed by acyl-CoA oxidase: ACOX3, ACOX1; acyl-CoA dehydrogenase: ACADM; long-chain-acyl-CoA dehydrogenase: ACADL.
Step 14: trans-Dec-2-enoyl-CoA <=> (S)-Hydroxydecanoyl-CoA. (S)-Hydroxydecanoyl-CoA <=> trans-Dec-2-enoyl-CoA + H2O (R04744, EC 4.2.1.17). Catalysed by enoyl-CoA hydratase: ECHS1; enoyl-CoA hydratase / 3-hydroxyacyl-CoA dehydrogenase / 3,2-trans-enoyl-CoA isomerase: EHHADH; enoyl-CoA hydratase / long-chain 3-hydroxyacyl-CoA dehydrogenase: HADHA.
Step 15: (S)-Hydroxydecanoyl-CoA <=> 3-Oxodecanoyl-CoA. (S)-Hydroxydecanoyl-CoA + NAD+ <=> 3-Oxodecanoyl-CoA + NADH + H+ (R04743, EC 1.1.1.211, 1.1.1.35). Catalysed by 3-hydroxyacyl-CoA dehydrogenase: HADH; enoyl-CoA hydratase / 3-hydroxyacyl-CoA dehydrogenase / 3,2-trans-enoyl-CoA isomerase: EHHADH; enoyl-CoA hydratase / long-chain 3-hydroxyacyl-CoA dehydrogenase: HADHA.
Step 16: 3-Oxodecanoyl-CoA <=> Octanoyl-CoA + Acetyl-CoA. Octanoyl-CoA + Acetyl-CoA <=> CoA + 3-Oxodecanoyl-CoA (R03778, EC 2.3.1.16). Catalysed by acetyl-CoA acyltransferase 2: ACAA2; acetyl-CoA acyltransferase: HADHB; acetyl-CoA acyltransferase 1: ACAA1.
Step 17: Octanoyl-CoA <=> trans-Oct-2-enoyl-CoA. Octanoyl-CoA + FAD <=> trans-Oct-2-enoyl-CoA + FADH2 (R03777, EC 1.3.3.6, 1.3.8.7, 1.3.8.8). Catalysed by acyl-CoA oxidase: ACOX3, ACOX1; acyl-CoA dehydrogenase: ACADM; long-chain-acyl-CoA dehydrogenase: ACADL.
Step 18: trans-Oct-2-enoyl-CoA <=> (S)-3-Hydroxyoctanoyl-CoA. (S)-3-Hydroxyoctanoyl-CoA <=> trans-Oct-2-enoyl-CoA + H2O (R04746, EC 4.2.1.17). Catalysed by enoyl-CoA hydratase: ECHS1; enoyl-CoA hydratase / 3-hydroxyacyl-CoA dehydrogenase / 3,2-trans-enoyl-CoA isomerase: EHHADH; enoyl-CoA hydratase / long-chain 3-hydroxyacyl-CoA dehydrogenase: HADHA.
Step 19: (S)-3-Hydroxyoctanoyl-CoA <=> 3-Oxooctanoyl-CoA. (S)-3-Hydroxyoctanoyl-CoA + NAD+ <=> 3-Oxooctanoyl-CoA + NADH + H+ (R04745, EC 1.1.1.211, 1.1.1.35). Catalysed by 3-hydroxyacyl-CoA dehydrogenase: HADH; enoyl-CoA hydratase / 3-hydroxyacyl-CoA dehydrogenase / 3,2-trans-enoyl-CoA isomerase: EHHADH; enoyl-CoA hydratase / long-chain 3-hydroxyacyl-CoA dehydrogenase: HADHA.
Step 20: 3-Oxooctanoyl-CoA <=> Hexanoyl-CoA + Acetyl-CoA. Hexanoyl-CoA + Acetyl-CoA <=> CoA + 3-Oxooctanoyl-CoA (R04747, EC 2.3.1.16). Catalysed by acetyl-CoA acyltransferase 2: ACAA2; acetyl-CoA acyltransferase: HADHB; acetyl-CoA acyltransferase 1: ACAA1.
Step 21: Hexanoyl-CoA <=> trans-Hex-2-enoyl-CoA. Hexanoyl-CoA + FAD <=> trans-Hex-2-enoyl-CoA + FADH2 (R04751, EC 1.3.3.6, 1.3.8.1, 1.3.8.5, 1.3.8.7, 1.3.8.8). Catalysed by acyl-CoA oxidase: ACOX3, ACOX1; butyryl-CoA dehydrogenase: ACADS (102355418); acyl-CoA dehydrogenase: ACADM; long-chain-acyl-CoA dehydrogenase: ACADL; short-chain 2-methylacyl-CoA dehydrogenase: ACADSB (102365761).
Step 22: trans-Hex-2-enoyl-CoA <=> (S)-Hydroxyhexanoyl-CoA. (S)-Hydroxyhexanoyl-CoA <=> trans-Hex-2-enoyl-CoA + H2O (R04749, EC 4.2.1.17). Catalysed by enoyl-CoA hydratase: ECHS1; enoyl-CoA hydratase / 3-hydroxyacyl-CoA dehydrogenase / 3,2-trans-enoyl-CoA isomerase: EHHADH; enoyl-CoA hydratase / long-chain 3-hydroxyacyl-CoA dehydrogenase: HADHA.
Step 23: (S)-Hydroxyhexanoyl-CoA <=> 3-Oxohexanoyl-CoA. (S)-Hydroxyhexanoyl-CoA + NAD+ <=> 3-Oxohexanoyl-CoA + NADH + H+ (R04748, EC 1.1.1.211, 1.1.1.35). Catalysed by 3-hydroxyacyl-CoA dehydrogenase: HADH; enoyl-CoA hydratase / 3-hydroxyacyl-CoA dehydrogenase / 3,2-trans-enoyl-CoA isomerase: EHHADH; enoyl-CoA hydratase / long-chain 3-hydroxyacyl-CoA dehydrogenase: HADHA.
Step 24: 3-Oxohexanoyl-CoA <=> Butanoyl-CoA + Acetyl-CoA. Acetyl-CoA + Butanoyl-CoA <=> CoA + 3-Oxohexanoyl-CoA (R01177, EC 2.3.1.16, 2.3.1.9). Catalysed by acetyl-CoA C-acetyltransferase: ACAT1 (102347383), ACAT2 (102350451); acetyl-CoA acyltransferase 2: ACAA2; acetyl-CoA acyltransferase: HADHB; acetyl-CoA acyltransferase 1: ACAA1.
Step 25: Butanoyl-CoA <=> Crotonoyl-CoA. Butanoyl-CoA + FAD <=> FADH2 + Crotonoyl-CoA (R01175, EC 1.3.3.6, 1.3.8.1, 1.3.8.7). Catalysed by acyl-CoA oxidase: ACOX3, ACOX1; butyryl-CoA dehydrogenase: ACADS; acyl-CoA dehydrogenase: ACADM; short-chain 2-methylacyl-CoA dehydrogenase: ACADSB.
Step 26: Crotonoyl-CoA <=> (S)-3-Hydroxybutanoyl-CoA. (S)-3-Hydroxybutanoyl-CoA <=> Crotonoyl-CoA + H2O (R03026, EC 4.2.1.17). Catalysed by enoyl-CoA hydratase: ECHS1; enoyl-CoA hydratase / 3-hydroxyacyl-CoA dehydrogenase / 3,2-trans-enoyl-CoA isomerase: EHHADH; enoyl-CoA hydratase / long-chain 3-hydroxyacyl-CoA dehydrogenase: HADHA.
Step 27: (S)-3-Hydroxybutanoyl-CoA <=> Acetoacetyl-CoA. (S)-3-Hydroxybutanoyl-CoA + NAD+ <=> Acetoacetyl-CoA + NADH + H+ (R01975, EC 1.1.1.35). Catalysed by 3-hydroxyacyl-CoA dehydrogenase: HADH; enoyl-CoA hydratase / 3-hydroxyacyl-CoA dehydrogenase / 3,2-trans-enoyl-CoA isomerase: EHHADH.
Step 28: Acetoacetyl-CoA <=> Acetyl-CoA. 2 Acetyl-CoA <=> CoA + Acetoacetyl-CoA (R00238, EC 2.3.1.16, 2.3.1.9). Catalysed by acetyl-CoA C-acetyltransferase: ACAT1, ACAT2; acetyl-CoA acyltransferase 2: ACAA2; acetyl-CoA acyltransferase: HADHB; acetyl-CoA acyltransferase 1: ACAA1.

[Fatty acid elongation in mitochondria (module M00085, complete in this genome)]
Step 1: Acyl-CoA + Acetyl-CoA => 3-Oxoacyl-CoA. Acyl-CoA + Acetyl-CoA <=> CoA + 3-Oxoacyl-CoA (R00391, EC 2.3.1.16). Catalysed by acetyl-CoA acyltransferase 2: ACAA2; acetyl-CoA acyltransferase: HADHB.
Step 2: 3-Oxoacyl-CoA => (3S)-3-Hydroxyacyl-CoA. (3S)-3-Hydroxyacyl-CoA + NAD+ <=> 3-Oxoacyl-CoA + NADH + H+ (R01778, EC 1.1.1.211, 1.1.1.35). Catalysed by 3-hydroxyacyl-CoA dehydrogenase: HADH; enoyl-CoA hydratase / long-chain 3-hydroxyacyl-CoA dehydrogenase: HADHA.
Step 3: (3S)-3-Hydroxyacyl-CoA => trans-2,3-Dehydroacyl-CoA. (3S)-3-Hydroxyacyl-CoA <=> trans-2,3-Dehydroacyl-CoA + H2O (R02685, EC 4.2.1.17). Catalysed by enoyl-CoA hydratase: ECHS1; enoyl-CoA hydratase / long-chain 3-hydroxyacyl-CoA dehydrogenase: HADHA.
Step 4: trans-2,3-Dehydroacyl-CoA => Acyl-CoA. Acyl-CoA + NADP+ <=> trans-2,3-Dehydroacyl-CoA + NADPH + H+ (R07162, EC 1.3.1.38). Catalysed by mitochondrial enoyl-[acyl-carrier protein] reductase / trans-2-enoyl-CoA reductase: 102354084, MECR.
Step 5: From the substrate of step 1: Butanoyl-CoA + Acetyl-CoA <=> 3-Oxohexanoyl-CoA. Reaction R01177 (ACAT1, ACAT2, ACAA2, HADHB, ACAA1), as in step 24 of module M00087.
Step 6: 3-Oxohexanoyl-CoA <=> (S)-Hydroxyhexanoyl-CoA. Reaction R04748 (HADH, EHHADH, HADHA), as in step 23 of module M00087.
Step 7: (S)-Hydroxyhexanoyl-CoA <=> trans-Hex-2-enoyl-CoA. Reaction R04749 (ECHS1, EHHADH, HADHA), as in step 22 of module M00087.
Step 8: trans-Hex-2-enoyl-CoA <=> Hexanoyl-CoA. trans-Hex-2-enoyl-CoA + NADPH + H+ <=> Hexanoyl-CoA + NADP+ (R06985, EC 1.3.1.38). Catalysed by mitochondrial enoyl-[acyl-carrier protein] reductase / trans-2-enoyl-CoA reductase: 102354084, MECR.
Step 9: Hexanoyl-CoA + Acetyl-CoA <=> 3-Oxooctanoyl-CoA. Reaction R04747 (ACAA2, HADHB, ACAA1), as in step 20 of module M00087.
Step 10: 3-Oxooctanoyl-CoA <=> (S)-3-Hydroxyoctanoyl-CoA. Reaction R04745 (HADH, EHHADH, HADHA), as in step 19 of module M00087.
Step 11: (S)-3-Hydroxyoctanoyl-CoA <=> trans-Oct-2-enoyl-CoA. Reaction R04746 (ECHS1, EHHADH, HADHA), as in step 18 of module M00087.
Step 12: trans-Oct-2-enoyl-CoA <=> Octanoyl-CoA. Octanoyl-CoA + NADP+ <=> trans-Oct-2-enoyl-CoA + NADPH + H+ (R03776, EC 1.3.1.38). Catalysed by mitochondrial enoyl-[acyl-carrier protein] reductase / trans-2-enoyl-CoA reductase: 102354084, MECR.
Step 13: Octanoyl-CoA + Acetyl-CoA <=> 3-Oxodecanoyl-CoA. Reaction R03778 (ACAA2, HADHB, ACAA1), as in step 16 of module M00087.
Step 14: 3-Oxodecanoyl-CoA <=> (S)-Hydroxydecanoyl-CoA. Reaction R04743 (HADH, EHHADH, HADHA), as in step 15 of module M00087.
Step 15: (S)-Hydroxydecanoyl-CoA <=> trans-Dec-2-enoyl-CoA. Reaction R04744 (ECHS1, EHHADH, HADHA), as in step 14 of module M00087.
Step 16: trans-Dec-2-enoyl-CoA <=> Decanoyl-CoA. Decanoyl-CoA + NADP+ <=> trans-Dec-2-enoyl-CoA + NADPH + H+ (R04753, EC 1.3.1.38). Catalysed by mitochondrial enoyl-[acyl-carrier protein] reductase / trans-2-enoyl-CoA reductase: 102354084, MECR.
Step 17: Decanoyl-CoA + Acetyl-CoA <=> 3-Oxododecanoyl-CoA. Reaction R04742 (ACAA2, HADHB, ACAA1), as in step 12 of module M00087.
Step 18: 3-Oxododecanoyl-CoA <=> (S)-3-Hydroxydodecanoyl-CoA. Reaction R04741 (HADH, EHHADH, HADHA), as in step 11 of module M00087.
Step 19: (S)-3-Hydroxydodecanoyl-CoA <=> 2-trans-Dodecenoyl-CoA. Reaction R04170 (ECHS1, EHHADH, HADHA), as in step 10 of module M00087.
Step 20: 2-trans-Dodecenoyl-CoA <=> Lauroyl-CoA. Lauroyl-CoA + NADP+ <=> 2-trans-Dodecenoyl-CoA + NADPH + H+ (R03856, EC 1.3.1.38). Catalysed by mitochondrial enoyl-[acyl-carrier protein] reductase / trans-2-enoyl-CoA reductase: 102354084, MECR.
Step 21: Lauroyl-CoA + Acetyl-CoA <=> 3-Oxotetradecanoyl-CoA. Reaction R03858 (ACAA2, HADHB, ACAA1), as in step 8 of module M00087.
Step 22: 3-Oxotetradecanoyl-CoA <=> (S)-3-Hydroxytetradecanoyl-CoA. Reaction R04739 (HADH, EHHADH, HADHA), as in step 7 of module M00087.
Step 23: (S)-3-Hydroxytetradecanoyl-CoA <=> trans-Tetradec-2-enoyl-CoA. Reaction R04740 (ECHS1, EHHADH, HADHA), as in step 6 of module M00087.
Step 24: trans-Tetradec-2-enoyl-CoA <=> Tetradecanoyl-CoA. Tetradecanoyl-CoA + NADP+ <=> trans-Tetradec-2-enoyl-CoA + NADPH + H+ (R03989, EC 1.3.1.38). Catalysed by mitochondrial enoyl-[acyl-carrier protein] reductase / trans-2-enoyl-CoA reductase: 102354084, MECR.
Step 25: Tetradecanoyl-CoA + Acetyl-CoA <=> 3-Oxopalmitoyl-CoA. Reaction R03991 (ACAA2, HADHB, ACAA1), as in step 4 of module M00087.
Step 26: 3-Oxopalmitoyl-CoA <=> (S)-3-Hydroxyhexadecanoyl-CoA. Reaction R04737 (HADH, EHHADH, HADHA), as in step 3 of module M00087.
Step 27: (S)-3-Hydroxyhexadecanoyl-CoA <=> trans-Hexadec-2-enoyl-CoA. Reaction R04738 (ECHS1, EHHADH, HADHA), as in step 2 of module M00087.
Step 28: trans-Hexadec-2-enoyl-CoA <=> Palmitoyl-CoA. Palmitoyl-CoA + NADP+ <=> trans-Hexadec-2-enoyl-CoA + NADPH + H+ (R01278, EC 1.3.1.38). Catalysed by mitochondrial enoyl-[acyl-carrier protein] reductase / trans-2-enoyl-CoA reductase: 102354084, MECR.

[Cholesterol biosynthesis, FPP => cholesterol (module M00101, complete in this genome)]
Step 1: trans,trans-Farnesyl diphosphate <=> Presqualene diphosphate. 2 trans,trans-Farnesyl diphosphate <=> Diphosphate + Presqualene diphosphate (R00702, EC 2.5.1.21). Catalysed by farnesyl-diphosphate farnesyltransferase: FDFT1 (102352076).
Step 2: Presqualene diphosphate <=> Squalene. Presqualene diphosphate + NADPH + H+ <=> Diphosphate + Squalene + NADP+ (R02872, EC 2.5.1.21). Catalysed by farnesyl-diphosphate farnesyltransferase: FDFT1.
Step 3: Squalene <=> (S)-2,3-Epoxysqualene. Squalene + Oxygen + [Reduced NADPH---hemoprotein reductase] <=> (S)-2,3-Epoxysqualene + [Oxidized NADPH---hemoprotein reductase] + H2O (R02874, EC 1.14.14.17). Catalysed by squalene monooxygenase: 102345671, SQLE (102353148), 102363496, 102363771, 102364039, 102364287.
Step 4: (S)-2,3-Epoxysqualene <=> Lanosterol (R03199, EC 5.4.99.7). Catalysed by lanosterol synthase: LSS (102361349).
Step 5: Lanosterol <=> 4,4-Dimethyl-5alpha-cholesta-8,14,24-trien-3beta-ol. Lanosterol + 3 [Reduced NADPH---hemoprotein reductase] + 3 Oxygen <=> 4,4-Dimethyl-5alpha-cholesta-8,14,24-trien-3beta-ol + Formate + 3 [Oxidized NADPH---hemoprotein reductase] + 4 H2O (R05640, EC 1.14.14.154). Catalysed by sterol 14alpha-demethylase: CYP51A1 (102347020).
Step 6: 4,4-Dimethyl-5alpha-cholesta-8,14,24-trien-3beta-ol <=> 14-Demethyllanosterol. 14-Demethyllanosterol + NADP+ <=> 4,4-Dimethyl-5alpha-cholesta-8,14,24-trien-3beta-ol + NADPH + H+ (R05639, EC 1.3.1.70). Catalysed by Delta14-sterol reductase: TM7SF2 (102367079); Delta14-sterol reductase (lamin-B receptor): LBR (102358779).
Step 7: 14-Demethyllanosterol <=> 4alpha-Methylzymosterol-4-carboxylate. 14-Demethyllanosterol + 6 Ferrocytochrome b5 + 3 Oxygen + 6 H+ <=> 4alpha-Methylzymosterol-4-carboxylate + 6 Ferricytochrome b5 + 4 H2O (R07509, EC 1.14.18.9). Catalysed by methylsterol monooxygenase: MSMO1 (102357049).
Step 8: 4alpha-Methylzymosterol-4-carboxylate <=> 3-Keto-4-methylzymosterol. 4alpha-Methylzymosterol-4-carboxylate + NADP+ <=> 3-Keto-4-methylzymosterol + NADPH + H+ + CO2 (R07494, EC 1.1.1.170). Catalysed by sterol-4alpha-carboxylate 3-dehydrogenase (decarboxylating): NSDHL (102355835).
Step 9: 3-Keto-4-methylzymosterol <=> 4alpha-Methylzymosterol. 3-Keto-4-methylzymosterol + NADPH + H+ <=> 4alpha-Methylzymosterol + NADP+ (R07495, EC 1.1.1.270). Catalysed by 17beta-estradiol 17-dehydrogenase / 3beta-hydroxysteroid 3-dehydrogenase: HSD17B7 (102348492).
Step 10: 4alpha-Methylzymosterol <=> 4alpha-Carboxy-5alpha-cholesta-8,24-dien-3beta-ol. 4alpha-Methylzymosterol + 6 Ferrocytochrome b5 + 3 Oxygen + 6 H+ <=> 4alpha-Carboxy-5alpha-cholesta-8,24-dien-3beta-ol + 6 Ferricytochrome b5 + 4 H2O (R12403, EC 1.14.18.9). Catalysed by methylsterol monooxygenase: MSMO1.
Step 11: 4alpha-Carboxy-5alpha-cholesta-8,24-dien-3beta-ol <=> Zymosterone. 4alpha-Carboxy-5alpha-cholesta-8,24-dien-3beta-ol + NADP+ <=> Zymosterone + NADPH + H+ + CO2 (R12404, EC 1.1.1.170). Catalysed by sterol-4alpha-carboxylate 3-dehydrogenase (decarboxylating): NSDHL.
Step 12: Zymosterone <=> Zymosterol. Zymosterone + NADPH + H+ <=> Zymosterol + NADP+ (R12405, EC 1.1.1.270). Catalysed by 17beta-estradiol 17-dehydrogenase / 3beta-hydroxysteroid 3-dehydrogenase: HSD17B7.
Step 13: Zymosterol <=> 5alpha-Cholest-8-en-3beta-ol. Zymosterol + NADPH + H+ <=> 5alpha-Cholest-8-en-3beta-ol + NADP+ (R07498, EC 1.3.1.72). Catalysed by Delta24-sterol reductase: DHCR24 (102351351).
Step 14: 5alpha-Cholest-8-en-3beta-ol <=> Lathosterol. Lathosterol <=> 5alpha-Cholest-8-en-3beta-ol (R03353, EC 5.3.3.5). Catalysed by cholestenol Delta-isomerase: EBP (102365689).
Step 15: Lathosterol <=> 7-Dehydrocholesterol. Lathosterol + 2 Ferrocytochrome b5 + Oxygen + 2 H+ <=> 7-Dehydrocholesterol + 2 Ferricytochrome b5 + 2 H2O (R07215, EC 1.14.19.20). Catalysed by Delta7-sterol 5-desaturase: SC5D (102365779).
Step 16: 7-Dehydrocholesterol <=> Cholesterol. Cholesterol + NAD+ <=> 7-Dehydrocholesterol + NADH + H+ (R01451, EC 1.3.1.21). Catalysed by 7-dehydrocholesterol reductase: DHCR7 (102362669). Alternatively: Cholesterol + NADP+ <=> 7-Dehydrocholesterol + NADPH + H+ (R01456, EC 1.3.1.21). Catalysed by 7-dehydrocholesterol reductase: DHCR7.

[Citrate cycle (TCA cycle, Krebs cycle) (module M00009, complete in this genome)]
Step 1: Acetyl-CoA + Oxaloacetate <=> Citrate. Citrate + CoA <=> Acetyl-CoA + H2O + Oxaloacetate (R00351, EC 2.3.3.1). Catalysed by citrate synthase: CS (102345608).
Step 2: Citrate <=> Isocitrate. Citrate <=> cis-Aconitate + H2O (R01325, EC 4.2.1.3). Catalysed by aconitate hydratase: ACO1 (102346708), ACO2 (102357273). Then: Isocitrate <=> cis-Aconitate + H2O (R01900, EC 4.2.1.3). Catalysed by aconitate hydratase: ACO1, ACO2. Alternatively: Citrate <=> Isocitrate (R01324, EC 4.2.1.3). Catalysed by aconitate hydratase: ACO1, ACO2.
Step 3: Isocitrate <=> 2-Oxoglutarate. Isocitrate + NADP+ <=> Oxalosuccinate + NADPH + H+ (R01899, EC 1.1.1.42). Catalysed by isocitrate dehydrogenase: IDH1 (102345143), IDH2 (102350603). Then: Oxalosuccinate <=> 2-Oxoglutarate + CO2 (R00268, EC 1.1.1.42). Catalysed by isocitrate dehydrogenase: IDH1, IDH2. Alternatively: Isocitrate + NADP+ <=> 2-Oxoglutarate + CO2 + NADPH + H+ (R00267, EC 1.1.1.42). Catalysed by isocitrate dehydrogenase: IDH1, IDH2. Alternatively: Isocitrate + NAD+ <=> 2-Oxoglutarate + CO2 + NADH + H+ (R00709, EC 1.1.1.41). Catalysed by isocitrate dehydrogenase (NAD+): IDH3A (102349413), IDH3G (102351121), IDH3B (102357101), 102362883.
